One subsystem of Lactobacillus sp. UMNPBX2 (Tjmoutinho/Lactobacillus), a genome-scale metabolic model of Lactobacillus sp. UMNPBX2: 4 reactions and 3 genes.
The model file names no subsystems; reactions are grouped by the subsystem or pathway that their identifiers have in BiGG, VMH, KEGG or MetaCyc, so a group may be only a fragment of its pathway.

reaction | equation | compartment | EC | gene rule | PMID
rxn04779 | H2O + H+ + Cyromazine <-> NH3 + N-Cyclopropylammeline | cytosol | 3.5.4.- | 2042045_._3_._peg_._1808 | -
rxn04780 | H2O + H+ + N-Cyclopropylammeline <-> NH3 + N-Cyclopropylammelide | cytosol | 3.5.4.- | 2042045_._3_._peg_._1808 | -
rxn04781 | H2O + H+ + N-Cyclopropylammelide <-> Cyanuric acid + Cyclopropylamine | cytosol | 3.5.4.- | 2042045_._3_._peg_._1808 | -
biuret amidohydrolase | H2O + Biuret <-> NH3 + Allophanate | cytosol | 3.5.1.84 | 2042045_._3_._peg_._1370 or 2042045_._3_._peg_._79 | -

Subsystem: Atrazine degradation